One subsystem of Path2Models BMID000000140772, a genome-scale metabolic model of Salmonella newport (strain SL254): 5 reactions and 5 genes.
The model assigns no subsystems; reactions are grouped by the KEGG pathway of their KEGG reaction, so a group may be only a fragment of its pathway. Arrows are two-way because the pipeline did not curate directions.

reaction | equation | compartment | EC | gene rule | PMID
D-glyceraldehyde-3-phosphate aldose-ketose-isomerase | glycerone phosphate <-> D-glyceraldehyde 3-phosphate | intracellular | 5.3.1.1 | SNSL254_A4410 or MetaCyc_GH9O_5045_MONOMER | -
1D-myo-Inositol 4-phosphate phosphohydrolase | H2O + 1D-myo-inositol 4-phosphate(2-) <-> myo-inositol + phosphate | intracellular | 3.1.3.25 | SNSL254_A2746 | -
1D-myo-Inositol 3-phosphate phosphohydrolase | H2O + 1D-myo-inositol 3-phosphate(2-) <-> myo-inositol + phosphate | intracellular | 3.1.3.25 | SNSL254_A2746 or MetaCyc_GH9O_383_MONOMER | -
1D-myo-Inositol 1-phosphate phosphohydrolase | H2O + 1D-myo-inositol 1-phosphate(2-) <-> myo-inositol + phosphate | intracellular | 3.1.3.25 | SNSL254_A2746 or MetaCyc_GH9O_383_MONOMER or MetaCyc_GH9O_2429_MONOMER | -
1D-myo-inositol-3-phosphate lyase (isomerizing) | beta-D-glucose 6-phosphate(2-) <-> 1D-myo-inositol 3-phosphate(2-) | intracellular | 5.5.1.4 | - | -

Genes: SNSL254_A4410, MetaCyc_GH9O_5045_MONOMER, SNSL254_A2746, MetaCyc_GH9O_383_MONOMER, MetaCyc_GH9O_2429_MONOMER

Subsystem: Inositol phosphate metabolism